# Cardiolipin Biosynthesis CL(a-13:0/a-15:0/i-21:0/i-22:0) (SMP0044251, PW045155)

Organism: Homo sapiens
Category: Disease

## Description
Cardiolipin (CL) is an important component of the inner mitochondrial membrane where it constitutes about 20% of the total lipid composition. It is essential for the optimal function of numerous enzymes that are involved in mitochondrial energy metabolism. (Wikipedia) Cardiolipin biosynthesis occurs mainly in the mitochondria, but there also exists an alternative synthesis route for CDP-diacylglycerol that takes place in the endoplasmic reticulum. This second route may supplement this pathway. All membrane-localized enzymes are coloured dark green in the image. First, dihydroxyacetone phosphate (or glycerone phosphate) from glycolysis is used by the cytosolic enzyme glycerol-3-phosphate dehydrogenase [NAD(+)] to synthesize sn-glycerol 3-phosphate. Second, the mitochondrial outer membrane enzyme glycerol-3-phosphate acyltransferase esterifies an acyl-group to the sn-1 position of sn-glycerol 3-phosphate to form 1-acyl-sn-glycerol 3-phosphate (lysophosphatidic acid or LPA). Third, the enzyme 1-acyl-sn-glycerol-3-phosphate acyltransferase converts LPA into phosphatidic acid (PA or 1,2-diacyl-sn-glycerol 3-phosphate) by esterifying an acyl-group to the sn-2 position of the glycerol backbone. PA is then transferred to the inner mitochondrial membrane to continue cardiolipin synthesis. Fourth, magnesium-dependent phosphatidate cytidylyltransferase catalyzes the conversion of PA into CDP-diacylglycerol. Fifth, CDP-diacylglycerol--glycerol-3-phosphate 3-phosphatidyltransferase synthesizes phosphatidylglycerophosphate (PGP). Sixth, phosphatidylglycerophosphatase and protein-tyrosine phosphatase dephosphorylates PGP to form phosphatidylglycerol (PG). Last, cardiolipin synthase catalyzes the synthesis of cardiolipin by transferring a phosphatidyl group from a second CDP-diacylglycerol to PG. It requires a divalent metal cation cofactor. Newly synthesized cardiolipins undergo remodeling, a process carried out by the enzyme tafazzin. A mutated tafazzin gene disrupts this post-synthetic remodeling and causes Barth syndrome (BTHS), an X-linked human disease (PMID: 16973164). BTHS patients seem to lack acyl specificity and consequently, many potential cardiolipin species can exist (PMID: 16226238).

## Steps
1. NADH + Dihydroxyacetone phosphate + Hydrogen Ion => NAD + Glycerol 3-phosphate; catalysed by Glycerol-3-phosphate dehydrogenase [NAD(+)], cytoplasmic (GPD1)
2. Anteisotridecanoyl-CoA + Glycerol 3-phosphate => Coenzyme A + LPA(a-13:0/0:0); catalysed by Glycerol-3-phosphate acyltransferase 1, mitochondrial (GPAM)
3. Anteisopentadecanoyl-CoA + LPA(a-13:0/0:0) => Coenzyme A + PA(a-13:0/a-15:0); catalysed by 1-acyl-sn-glycerol-3-phosphate acyltransferase epsilon (AGPAT5)
4. Cytidine triphosphate + PA(a-13:0/a-15:0) => CDP-DG(a-13:0/a-15:0) + Pyrophosphate; catalysed by Phosphatidate cytidylyltransferase 2 (CDS2); EC 2.7.7.41
5. CDP-DG(a-13:0/a-15:0) + Glycerol 3-phosphate => Cytidine monophosphate + PGP(a-13:0/a-15:0); catalysed by CDP-diacylglycerol--glycerol-3-phosphate 3-phosphatidyltransferase, mitochondrial (PGS1); EC 2.7.8.5
6. Water + PGP(a-13:0/a-15:0) => PG(a-13:0/a-15:0) + Phosphate; catalysed by Phosphatidylglycerophosphatase and protein-tyrosine phosphatase 1 (PTPMT1)
7. PG(a-13:0/a-15:0) + CDP-DG(i-21:0/i-22:0) => Cytidine monophosphate + CL(a-13:0/a-15:0/i-21:0/i-22:0); catalysed by Cardiolipin synthase (CRLS1)

## Linked pathways
Glycolysis via Dihydroxyacetone phosphate

## Proteins
Phosphatidate cytidylyltransferase 2 (CDS2, O95674); Cardiolipin synthase (CRLS1, Q9UJA2); CDP-diacylglycerol--glycerol-3-phosphate 3-phosphatidyltransferase, mitochondrial (PGS1, Q32NB8); Glycerol-3-phosphate acyltransferase 1, mitochondrial (GPAM, Q9HCL2); Glycerol-3-phosphate dehydrogenase [NAD(+)], cytoplasmic (GPD1, P21695); Phosphatidylglycerophosphatase and protein-tyrosine phosphatase 1 (PTPMT1, Q8WUK0); 1-acyl-sn-glycerol-3-phosphate acyltransferase epsilon (AGPAT5, Q9NUQ2)

## Metabolites
Anteisopentadecanoyl-CoA; Anteisotridecanoyl-CoA; CDP-DG(a-13:0/a-15:0); CDP-DG(i-21:0/i-22:0); CL(a-13:0/a-15:0/i-21:0/i-22:0); Coenzyme A; Cytidine monophosphate; Cytidine triphosphate; Dihydroxyacetone phosphate; Glycerol 3-phosphate; Hydrogen Ion; LPA(a-13:0/0:0); NAD; NADH; PA(a-13:0/a-15:0); PG(a-13:0/a-15:0); PGP(a-13:0/a-15:0); Phosphate; Pyrophosphate; Water

## References
PMID 16678169, PMID 21173190, PMID 22409430, PMID 18238778, PMID 16460752, PMID 24549054, PMID 7772607, PMID 14702039, PMID 17974005